Cardiolipin Biosynthesis CL(a-13:0/i-19:0/i-15:0/18:2(9Z,11Z)) (SMP0047675, PW048581)

Organism: Homo sapiens
Category: Disease

Reactions and transport:
1. NADH + Dihydroxyacetone phosphate + Hydrogen Ion => NAD + Glycerol 3-phosphate; catalysed by Glycerol-3-phosphate dehydrogenase [NAD(+)], cytoplasmic (GPD1)
2. Anteisotridecanoyl-CoA + Glycerol 3-phosphate => Coenzyme A + LPA(a-13:0/0:0); catalysed by Glycerol-3-phosphate acyltransferase 1, mitochondrial (GPAM)
3. LPA(a-13:0/0:0) + Isononadecanoyl-CoA => Coenzyme A + PA(a-13:0/i-19:0); catalysed by 1-acyl-sn-glycerol-3-phosphate acyltransferase epsilon (AGPAT5)
4. Cytidine triphosphate + PA(a-13:0/i-19:0) => CDP-DG(a-13:0/i-19:0) + Pyrophosphate; catalysed by Phosphatidate cytidylyltransferase 2 (CDS2); EC 2.7.7.41
5. CDP-DG(a-13:0/i-19:0) + Glycerol 3-phosphate => Cytidine monophosphate + PGP(a-13:0/i-19:0); catalysed by CDP-diacylglycerol--glycerol-3-phosphate 3-phosphatidyltransferase, mitochondrial (PGS1); EC 2.7.8.5
6. Water + PGP(a-13:0/i-19:0) => PG(a-13:0/i-19:0) + Phosphate; catalysed by Phosphatidylglycerophosphatase and protein-tyrosine phosphatase 1 (PTPMT1)
7. PG(a-13:0/i-19:0) + CDP-DG(i-15:0/18:2(9Z,11Z)) => Cytidine monophosphate + CL(a-13:0/i-19:0/i-15:0/18:2(9Z,11Z)); catalysed by Cardiolipin synthase (CRLS1)

Linked pathways:
Glycolysis via Dihydroxyacetone phosphate

Proteins:
Phosphatidate cytidylyltransferase 2 (CDS2, O95674); Cardiolipin synthase (CRLS1, Q9UJA2); CDP-diacylglycerol--glycerol-3-phosphate 3-phosphatidyltransferase, mitochondrial (PGS1, Q32NB8); Glycerol-3-phosphate acyltransferase 1, mitochondrial (GPAM, Q9HCL2); Glycerol-3-phosphate dehydrogenase [NAD(+)], cytoplasmic (GPD1, P21695); Phosphatidylglycerophosphatase and protein-tyrosine phosphatase 1 (PTPMT1, Q8WUK0); 1-acyl-sn-glycerol-3-phosphate acyltransferase epsilon (AGPAT5, Q9NUQ2)

Metabolites:
Anteisotridecanoyl-CoA; CDP-DG(a-13:0/i-19:0); CDP-DG(i-15:0/18:2(9Z,11Z)); CL(a-13:0/i-19:0/i-15:0/18:2(9Z,11Z)); Coenzyme A; Cytidine monophosphate; Cytidine triphosphate; Dihydroxyacetone phosphate; Glycerol 3-phosphate; Hydrogen Ion; Isononadecanoyl-CoA; LPA(a-13:0/0:0); NAD; NADH; PA(a-13:0/i-19:0); PG(a-13:0/i-19:0); PGP(a-13:0/i-19:0); Phosphate; Pyrophosphate; Water

Summary:
Cardiolipin (CL) is an important component of the inner mitochondrial membrane where it constitutes about 20% of the total lipid composition. It is essential for the optimal function of numerous enzymes that are involved in mitochondrial energy metabolism. (Wikipedia) Cardiolipin biosynthesis occurs mainly in the mitochondria, but there also exists an alternative synthesis route for CDP-diacylglycerol that takes place in the endoplasmic reticulum. This second route may supplement this pathway. All membrane-localized enzymes are coloured dark green in the image. First, dihydroxyacetone phosphate (or glycerone phosphate) from glycolysis is used by the cytosolic enzyme glycerol-3-phosphate dehydrogenase [NAD(+)] to synthesize sn-glycerol 3-phosphate. Second, the mitochondrial outer membrane enzyme glycerol-3-phosphate acyltransferase esterifies an acyl-group to the sn-1 position of sn-glycerol 3-phosphate to form 1-acyl-sn-glycerol 3-phosphate (lysophosphatidic acid or LPA). Third, the enzyme 1-acyl-sn-glycerol-3-phosphate acyltransferase converts LPA into phosphatidic acid (PA or 1,2-diacyl-sn-glycerol 3-phosphate) by esterifying an acyl-group to the sn-2 position of the glycerol backbone. PA is then transferred to the inner mitochondrial membrane to continue cardiolipin synthesis. Fourth, magnesium-dependent phosphatidate cytidylyltransferase catalyzes the conversion of PA into CDP-diacylglycerol. Fifth, CDP-diacylglycerol--glycerol-3-phosphate 3-phosphatidyltransferase synthesizes phosphatidylglycerophosphate (PGP). Sixth, phosphatidylglycerophosphatase and protein-tyrosine phosphatase dephosphorylates PGP to form phosphatidylglycerol (PG). Last, cardiolipin synthase catalyzes the synthesis of cardiolipin by transferring a phosphatidyl group from a second CDP-diacylglycerol to PG. It requires a divalent metal cation cofactor. Newly synthesized cardiolipins undergo remodeling, a process carried out by the enzyme tafazzin. A mutated tafazzin gene disrupts this post-synthetic remodeling and causes Barth syndrome (BTHS), an X-linked human disease (PMID: 16973164). BTHS patients seem to lack acyl specificity and consequently, many potential cardiolipin species can exist (PMID: 16226238).

References:
PMID 16678169, PMID 21173190, PMID 22409430, PMID 18238778, PMID 16460752, PMID 24549054, PMID 7772607, PMID 14702039, PMID 17974005